Lactobacillus brevis strain CRL 2013 (Tjmoutinho/Lactobacillus): Streptomycin biosynthesis
Organism: Levilactobacillus brevis
4 reactions and 5 genes.
The model file names no subsystems; reactions are grouped by the subsystem or pathway that their identifiers have in BiGG, VMH, KEGG or MetaCyc, so a group may be only a fragment of its pathway.

reaction | equation | compartment | EC | gene rule | PMID
dTDPglucose 4,6-hydro-lyase | dTDPglucose → H2O + dTDP-4-oxo-6-deoxy-D-glucose | cytosol | 4.2.1.46 | 1580__SBML_DOTtSBML_DOT__peg_._889 | -
1D-myo-Inositol 3-phosphate phosphohydrolase | H2O + Inositol 3-phosphate → Phosphate + L-Inositol | cytosol | 3.1.3.25 | 1580__SBML_DOTtSBML_DOT__peg_._1881 | -
ATP:streptomycin 6-phosphotransferase | ATP + Streptomycin ⇌ ADP + Streptomycin 6-phosphate | cytosol | 2.7.1.72 | 1580__SBML_DOTtSBML_DOT__peg_._2065 or 1580__SBML_DOTtSBML_DOT__peg_._778 | -
ATP:D-glucose 6-phosphotransferase | ATP + D-Glucose ⇌ ADP + H+ + D-glucose-6-phosphate | cytosol | 2.7.1.1, 2.7.1.2 | 1580__SBML_DOTtSBML_DOT__peg_._1411 | -

Genes: 1580__SBML_DOTtSBML_DOT__peg_._889, 1580__SBML_DOTtSBML_DOT__peg_._1881, 1580__SBML_DOTtSBML_DOT__peg_._2065, 1580__SBML_DOTtSBML_DOT__peg_._778, 1580__SBML_DOTtSBML_DOT__peg_._1411